Starch and sucrose metabolism in Escherichia coli BCE032 MS 12
Subsystem of AGORA2 Escherichia coli BCE032 MS 12, a genome-scale metabolic model of Escherichia coli BCE032 MS 12, version 2.01. It holds 27 reactions and 35 genes.

1. 1,4-beta-D-Glucan glucohydrolase, EC 3.2.1.21
   cellobiose + Water => 2 D-glucose  (cytosol)
   Genes: WP_000871505.1

2. beta-glucosidase (methyl-alpha-D-glucoside), EC 3.2.1.21
   Water + alpha-Methyl-D-glucoside <=> D-glucose + methanol  (cytosol)
   Genes: WP_000871505.1

3. beta-glucosidase, EC 3.2.1.21
   Water + beta-Methylglucoside <=> D-glucose + methanol  (cytosol)
   Genes: WP_000871505.1

4. Maltose phosphorylase, EC 2.4.1.8
   Maltose + hydrogenphosphate <=> beta D-Glucose 1-phosphate + D-glucose  (cytosol)
   Genes: ECBCE032MS12_RS07355 and ECBCE032MS12_RS07355

5. alpha,alpha-Trehalose:orthophosphate beta-D-glucosyltransferase, EC 2.4.1.64
   hydrogenphosphate + Trehalose <=> beta D-Glucose 1-phosphate + D-glucose  (cytosol)
   Genes: ECBCE032MS12_RS07355 and ECBCE032MS12_RS07355

6. Sucrose:sucrose 1F-beta-D-fructosyltransferase
   2 Sucrose <=> 1F-beta-D-Fructosylsucrose + D-glucose  (cytosol)
   Genes: ECBCE032MS12_RS04945 or WP_001307697.1

7. beta-glucoside kinase, cellobiose kinase
   ATP + cellobiose => 6-Phospho-beta-D-glucosyl-(1,4)-D-glucose + ADP + proton  (cytosol)
   Genes: WP_001116592.1 or ECBCE032MS12_RS05925

8. glycogen synthase (ADPGlc), EC 2.4.1.21
   ADP alpha-D-glucoside(2-) => ADP + Glycogen + proton  (cytosol)
   Genes: ECBCE032MS12_RS18760

9. glycogen phosphorylase
   Glycogen + hydrogenphosphate => D-Glucose 1-phosphate  (cytosol)
   Genes: (WP_000081908.1 or ECBCE032MS12_RS18705) or (WP_000993449.1 or ECBCE032MS12_RS18755)

10. 3 phospho D glyceroyl phosphate alpha D glucose 1 phosphate 6 phosphotransferase
   3-Phospho-D-glyceroyl phosphate + D-Glucose 1-phosphate => 3-Phospho-D-glycerate + Alpha-D-Glucose 1,6-bisphosphate  (cytosol)
   Genes: ECBCE032MS12_RS21565

11. D Glucose 1 phosphate D glucose 1 phosphate 6 phosphotransferase irreversible
   2 D-Glucose 1-phosphate + proton => Alpha-D-Glucose 1,6-bisphosphate + D-glucose  (cytosol)
   Genes: WP_000037562.1

12. Maltodextrin phosphorylase (maltopentaose), EC 2.4.1.1
   maltopentaose + hydrogenphosphate <=> D-Glucose 1-phosphate + Maltotetraose  (cytosol)
   Genes: ECBCE032MS12_RS18705 or WP_000081908.1

13. Maltodextrin phosphorylase (maltohexaose), EC 2.4.1.1
   Maltohexaose + hydrogenphosphate <=> D-Glucose 1-phosphate + maltopentaose  (cytosol)
   Genes: ECBCE032MS12_RS18705 or WP_000081908.1

14. Maltodextrin phosphorylase (maltoheptaose), EC 2.4.1.1
   maltoheptaose + hydrogenphosphate <=> D-Glucose 1-phosphate + Maltohexaose  (cytosol)
   Genes: ECBCE032MS12_RS18705 or WP_000081908.1

15. Amylomaltase (maltohexaose), EC 2.4.1.25
   Maltose + Maltohexaose => D-glucose + maltoheptaose  (cytosol)
   Genes: ECBCE032MS12_RS18700

16. Amylomaltase (maltopentaose), EC 2.4.1.25
   Maltose + maltopentaose => D-glucose + Maltohexaose  (cytosol)
   Genes: ECBCE032MS12_RS18700

17. Amylomaltase (maltotetraose), EC 2.4.1.25
   Maltose + Maltotetraose => D-glucose + maltopentaose  (cytosol)
   Genes: ECBCE032MS12_RS18700

18. maltose-6-phosphate hydrolase, EC 3.2.1.122
   Water + Maltose 6-phosphate => D-Glucose 6-phosphate + D-glucose  (cytosol)
   Genes: ECBCE032MS12_RS20370

19. alpha,alpha-trehalose-phosphate synthase (UDP-forming), EC 2.4.1.15
   D-Glucose 6-phosphate + UDPglucose => proton + alpha,alpha-Trehalose 6-phosphate + UDP  (cytosol)
   Genes: ECBCE032MS12_RS10260 or ECBCE032MS12_RS10255

20. trehalose-6-phosphate hydrolase, EC 3.2.1.93
   Water + alpha,alpha-Trehalose 6-phosphate => D-Glucose 6-phosphate + D-glucose  (cytosol)
   Genes: ECBCE032MS12_RS23295

21. trehalose-phosphatase, EC 3.1.3.12
   Water + alpha,alpha-Trehalose 6-phosphate => hydrogenphosphate + Trehalose  (cytosol)
   Genes: ECBCE032MS12_RS10265

22. maltose trehalose isomerase, EC 5.4.99.16
   Trehalose <=> Maltose  (cytosol)
   Genes: WP_000073261.1 or ECBCE032MS12_RS15760

23. Amylomaltase (maltotriose), EC 2.4.1.25
   Maltose + maltotriose => D-glucose + Maltotetraose  (cytosol)
   Genes: ECBCE032MS12_RS18700

24. Alpha-Glucosidase, EC 3.2.1.20
   Water + Maltose => 2 D-glucose  (cytosol)
   Genes: (WP_000380867.1 or WP_000695470.1) or ECBCE032MS12_RS02170 or (ECBCE032MS12_RS03700 or WP_000648971.1)

25. maltose O-acetyltransferase, EC 2.3.1.79
   Acetyl-CoA + Maltose <=> Acetyl-maltose + Coenzyme A  (cytosol)
   Genes: WP_000102564.1 or ECBCE032MS12_RS02455

26. Alpha, Alpha-Trehalase, EC 3.2.1.28
   Water + Trehalose => 2 D-glucose  (cytosol)
   Genes: (WP_000841714.1 or ECBCE032MS12_RS06495 or WP_000934216.1) or ECBCE032MS12_RS19325 or (WP_000945878.1 or ECBCE032MS12_RS08645)

27. UDPglucose Pyrophosphohydrolase, EC 3.6.1.45, 3.6.1.8, 3.6.1.9
   Water + UDPglucose => D-Glucose 1-phosphate + 2 proton + UMP  (cytosol)
   Genes: ECBCE032MS12_RS02565

Genes: ECBCE032MS12_RS18700, WP_000871505.1, WP_001116592.1, ECBCE032MS12_RS05925, ECBCE032MS12_RS21565, WP_000037562.1, WP_000081908.1, ECBCE032MS12_RS18705, WP_000993449.1, ECBCE032MS12_RS18755, ECBCE032MS12_RS18760, WP_000380867.1, WP_000695470.1, ECBCE032MS12_RS02170, ECBCE032MS12_RS03700, WP_000648971.1, ECBCE032MS12_RS20370, WP_000102564.1, ECBCE032MS12_RS02455, ECBCE032MS12_RS07355, WP_000073261.1, ECBCE032MS12_RS15760, ECBCE032MS12_RS04945, WP_001307697.1, ECBCE032MS12_RS23295, ECBCE032MS12_RS10265, ECBCE032MS12_RS10260, ECBCE032MS12_RS10255, WP_000841714.1, ECBCE032MS12_RS06495, WP_000934216.1, ECBCE032MS12_RS19325, WP_000945878.1, ECBCE032MS12_RS08645, ECBCE032MS12_RS02565